Cardiolipin Biosynthesis CL(i-12:0/i-20:0/a-21:0/a-25:0) (SMP0053723, PW054631)

Organism: Homo sapiens
Category: Disease

Steps:
1. NADH + Dihydroxyacetone phosphate + Hydrogen Ion => NAD + Glycerol 3-phosphate; enzyme: Glycerol-3-phosphate dehydrogenase [NAD(+)], cytoplasmic (GPD1)
2. Isododecanoyl-CoA + Glycerol 3-phosphate => Coenzyme A + LPA(i-12:0/0:0); enzyme: Glycerol-3-phosphate acyltransferase 1, mitochondrial (GPAM)
3. LPA(i-12:0/0:0) + Isoeicosanoyl-CoA => Coenzyme A + PA(i-12:0/i-20:0); enzyme: 1-acyl-sn-glycerol-3-phosphate acyltransferase epsilon (AGPAT5)
4. Cytidine triphosphate + PA(i-12:0/i-20:0) => CDP-DG(i-12:0/i-20:0) + Pyrophosphate; enzyme: Phosphatidate cytidylyltransferase 2 (CDS2); EC 2.7.7.41
5. CDP-DG(i-12:0/i-20:0) + Glycerol 3-phosphate => Cytidine monophosphate + PGP(i-12:0/i-20:0); enzyme: CDP-diacylglycerol--glycerol-3-phosphate 3-phosphatidyltransferase, mitochondrial (PGS1); EC 2.7.8.5
6. Water + PGP(i-12:0/i-20:0) => Phosphate + PG(i-12:0/i-20:0); enzyme: Phosphatidylglycerophosphatase and protein-tyrosine phosphatase 1 (PTPMT1)
7. CDP-DG(a-21:0/a-25:0) + PG(i-12:0/i-20:0) => Cytidine monophosphate + CL(i-12:0/i-20:0/a-21:0/a-25:0); enzyme: Cardiolipin synthase (CRLS1)

Linked pathways:
Glycolysis via Dihydroxyacetone phosphate

Proteins:
Phosphatidate cytidylyltransferase 2 (CDS2, O95674); Cardiolipin synthase (CRLS1, Q9UJA2); CDP-diacylglycerol--glycerol-3-phosphate 3-phosphatidyltransferase, mitochondrial (PGS1, Q32NB8); Glycerol-3-phosphate acyltransferase 1, mitochondrial (GPAM, Q9HCL2); Glycerol-3-phosphate dehydrogenase [NAD(+)], cytoplasmic (GPD1, P21695); Phosphatidylglycerophosphatase and protein-tyrosine phosphatase 1 (PTPMT1, Q8WUK0); 1-acyl-sn-glycerol-3-phosphate acyltransferase epsilon (AGPAT5, Q9NUQ2)

Metabolites:
CDP-DG(a-21:0/a-25:0); CDP-DG(i-12:0/i-20:0); CL(i-12:0/i-20:0/a-21:0/a-25:0); Coenzyme A; Cytidine monophosphate; Cytidine triphosphate; Dihydroxyacetone phosphate; Glycerol 3-phosphate; Hydrogen Ion; Isododecanoyl-CoA; Isoeicosanoyl-CoA; LPA(i-12:0/0:0); NAD; NADH; PA(i-12:0/i-20:0); PG(i-12:0/i-20:0); PGP(i-12:0/i-20:0); Phosphate; Pyrophosphate; Water

Summary:
Cardiolipin (CL) is an important component of the inner mitochondrial membrane where it constitutes about 20% of the total lipid composition. It is essential for the optimal function of numerous enzymes that are involved in mitochondrial energy metabolism. (Wikipedia) Cardiolipin biosynthesis occurs mainly in the mitochondria, but there also exists an alternative synthesis route for CDP-diacylglycerol that takes place in the endoplasmic reticulum. This second route may supplement this pathway. All membrane-localized enzymes are coloured dark green in the image. First, dihydroxyacetone phosphate (or glycerone phosphate) from glycolysis is used by the cytosolic enzyme glycerol-3-phosphate dehydrogenase [NAD(+)] to synthesize sn-glycerol 3-phosphate. Second, the mitochondrial outer membrane enzyme glycerol-3-phosphate acyltransferase esterifies an acyl-group to the sn-1 position of sn-glycerol 3-phosphate to form 1-acyl-sn-glycerol 3-phosphate (lysophosphatidic acid or LPA). Third, the enzyme 1-acyl-sn-glycerol-3-phosphate acyltransferase converts LPA into phosphatidic acid (PA or 1,2-diacyl-sn-glycerol 3-phosphate) by esterifying an acyl-group to the sn-2 position of the glycerol backbone. PA is then transferred to the inner mitochondrial membrane to continue cardiolipin synthesis. Fourth, magnesium-dependent phosphatidate cytidylyltransferase catalyzes the conversion of PA into CDP-diacylglycerol. Fifth, CDP-diacylglycerol--glycerol-3-phosphate 3-phosphatidyltransferase synthesizes phosphatidylglycerophosphate (PGP). Sixth, phosphatidylglycerophosphatase and protein-tyrosine phosphatase dephosphorylates PGP to form phosphatidylglycerol (PG). Last, cardiolipin synthase catalyzes the synthesis of cardiolipin by transferring a phosphatidyl group from a second CDP-diacylglycerol to PG. It requires a divalent metal cation cofactor. Newly synthesized cardiolipins undergo remodeling, a process carried out by the enzyme tafazzin. A mutated tafazzin gene disrupts this post-synthetic remodeling and causes Barth syndrome (BTHS), an X-linked human disease (PMID: 16973164). BTHS patients seem to lack acyl specificity and consequently, many potential cardiolipin species can exist (PMID: 16226238).

References:
PMID 16678169, PMID 21173190, PMID 22409430, PMID 18238778, PMID 16460752, PMID 24549054, PMID 7772607, PMID 14702039, PMID 17974005